SsalmonicidaATCC50377 (maureencarey/paradigm): Transport (part 2 of 2)
Organism: an organism or community that the file does not name
142 reactions and 34 genes.
The model file names no subsystems; reactions are grouped by the subsystem or pathway that their identifiers have in BiGG, VMH, KEGG or MetaCyc, so a group may be only a fragment of its pathway.

- ATP [cytosol] + H2O [cytosol] + 1,2-dioctadec-11-enoyl-sn-glycerol 3-phosphate [cytosol] => ADP [cytosol] + H+ [cytosol] + 1,2-dioctadec-11-enoyl-sn-glycerol 3-phosphate [extracellular space] + Phosphate [cytosol]. Phosphatidate transport via ABC system (n-C18:1, periplasm), encoded by SS50377_12779-t26_1-p1 or SS50377_13245-t26_1-p1 or SS50377_16376-t26_1-p1 or SS50377_19035-t26_1-p1.
- ATP [cytosol] + H2O [cytosol] + Sulfite [extracellular space] => ADP [cytosol] + H+ [cytosol] + Phosphate [cytosol] + Sulfite [cytosol]. Sulfite transport via ABC system (periplasm), encoded by SS50377_11567-t26_1-p1.
- ATP [cytosol] + H2O [cytosol] + Phosphatidylethanolamine (ditetradec-7-enoyl, n-C14:1) [cytosol] => ADP [cytosol] + H+ [cytosol] + Phosphatidylethanolamine (ditetradec-7-enoyl, n-C14:1) [extracellular space] + Phosphate [cytosol]. Phosphatidylethanolamine transport via ABC system (n-C14:1, periplasm), encoded by SS50377_12779-t26_1-p1 or SS50377_13245-t26_1-p1 or SS50377_16376-t26_1-p1 or SS50377_19035-t26_1-p1.
- ATP [cytosol] + H2O [cytosol] + Phosphatidylglycerol (dihexadec-9-enoyl, n-C16:1) [cytosol] => ADP [cytosol] + H+ [cytosol] + Phosphatidylglycerol (dihexadec-9-enoyl, n-C16:1) [extracellular space] + Phosphate [cytosol]. Phosphatidylglycerol transport via ABC system (n-C16:1, periplasm), encoded by SS50377_12779-t26_1-p1 or SS50377_13245-t26_1-p1 or SS50377_16376-t26_1-p1 or SS50377_19035-t26_1-p1.
- ATP [cytosol] + H2O [cytosol] + Phosphatidylethanolamine (didodecanoyl, n-C12:0) [cytosol] => ADP [cytosol] + H+ [cytosol] + Phosphatidylethanolamine (didodecanoyl, n-C12:0) [extracellular space] + Phosphate [cytosol]. Phosphatidylethanolamine transport via ABC system (n-C12:0, periplasm), encoded by SS50377_12779-t26_1-p1 or SS50377_13245-t26_1-p1 or SS50377_16376-t26_1-p1 or SS50377_19035-t26_1-p1.
- ATP [cytosol] + H2O [cytosol] + Phosphatidylglycerophosphate (dihexadecanoyl, n-C16:0) [cytosol] => ADP [cytosol] + H+ [cytosol] + Phosphatidylglycerophosphate (dihexadecanoyl, n-C16:0) [extracellular space] + Phosphate [cytosol]. Phosphatidylglycerophosphate transport via ABC system (n-C16:0, periplasm), encoded by SS50377_12779-t26_1-p1 or SS50377_13245-t26_1-p1 or SS50377_16376-t26_1-p1 or SS50377_19035-t26_1-p1.
- ATP [cytosol] + H2O [cytosol] + Phosphatidylethanolamine (dioctadecanoyl, n-C18:0) [cytosol] => ADP [cytosol] + H+ [cytosol] + Phosphatidylethanolamine (dioctadecanoyl, n-C18:0) [extracellular space] + Phosphate [cytosol]. Phosphatidylethanolamine transport via ABC system (n-C18:0, periplasm), encoded by SS50377_12779-t26_1-p1 or SS50377_13245-t26_1-p1 or SS50377_16376-t26_1-p1 or SS50377_19035-t26_1-p1.
- ATP [cytosol] + H2O [cytosol] + Phosphatidylglycerophosphate (dioctadec-11-enoyl, n-C18:1) [cytosol] => ADP [cytosol] + H+ [cytosol] + Phosphatidylglycerophosphate (dioctadec-11-enoyl, n-C18:1) [extracellular space] + Phosphate [cytosol]. Phosphatidylglycerophosphate transport via ABC system (n-C18:1, periplasm), encoded by SS50377_12779-t26_1-p1 or SS50377_13245-t26_1-p1 or SS50377_16376-t26_1-p1 or SS50377_19035-t26_1-p1.
- ATP [cytosol] + H2O [cytosol] + Phosphatidylethanolamine (dioctadec-11-enoyl, n-C18:1) [cytosol] => ADP [cytosol] + H+ [cytosol] + Phosphatidylethanolamine (dioctadec-11-enoyl, n-C18:1) [extracellular space] + Phosphate [cytosol]. Phosphatidylethanolamine transport via ABC system (n-C18:1, periplasm), encoded by SS50377_12779-t26_1-p1 or SS50377_13245-t26_1-p1 or SS50377_16376-t26_1-p1 or SS50377_19035-t26_1-p1.
- ATP [cytosol] + H2O [cytosol] + Phosphatidylglycerol (ditetradec-7-enoyl, n-C14:1) [cytosol] => ADP [cytosol] + H+ [cytosol] + Phosphatidylglycerol (ditetradec-7-enoyl, n-C14:1) [extracellular space] + Phosphate [cytosol]. Phosphatidylglycerol transport via ABC system (n-C14:1, periplasm), encoded by SS50377_12779-t26_1-p1 or SS50377_13245-t26_1-p1 or SS50377_16376-t26_1-p1 or SS50377_19035-t26_1-p1.
- ATP [cytosol] + H2O [cytosol] + Phosphatidylglycerol (dioctadecanoyl, n-C18:0) [cytosol] => ADP [cytosol] + H+ [cytosol] + Phosphatidylglycerol (dioctadecanoyl, n-C18:0) [extracellular space] + Phosphate [cytosol]. Phosphatidylglycerol transport via ABC system (n-C18:0, periplasm), encoded by SS50377_12779-t26_1-p1 or SS50377_13245-t26_1-p1 or SS50377_16376-t26_1-p1 or SS50377_19035-t26_1-p1.
- D-Alanyl-D-alanine [extracellular space] + ATP [cytosol] + H2O [cytosol] => ADP [cytosol] + D-Alanyl-D-alanine [cytosol] + H+ [cytosol] + Phosphate [cytosol]. D-alanyl-D-alanine (DalaDala) transport via ABC system (periplasm), encoded by SS50377_10573-t26_1-p1.
- ATP [cytosol] + H2O [cytosol] + Phosphatidylglycerophosphate (ditetradecanoyl, n-C14:0) [cytosol] => ADP [cytosol] + H+ [cytosol] + Phosphatidylglycerophosphate (ditetradecanoyl, n-C14:0) [extracellular space] + Phosphate [cytosol]. Phosphatidylglycerophosphate transport via ABC system (n-C14:0, periplasm), encoded by SS50377_12779-t26_1-p1 or SS50377_13245-t26_1-p1 or SS50377_16376-t26_1-p1 or SS50377_19035-t26_1-p1.
- 4-Amino-4-deoxy-L-arabinose modified core oligosaccharide lipid A [extracellular space] + ATP [cytosol] + H2O [cytosol] => 4-Amino-4-deoxy-L-arabinose modified core oligosaccharide lipid A [cytosol] + ADP [cytosol] + H+ [cytosol] + Phosphate [cytosol]. Arabinose modified core oligosaccharide lipid A transport via ABC system (periplasm to extracellular), encoded by SS50377_14480-t26_1-p1.
- ATP [cytosol] + 4-Amino-4-deoxy-L-arabinose modified core oligosaccharide lipid A (G. metallireducens, variant 1) [extracellular space] + H2O [cytosol] => ADP [cytosol] + 4-Amino-4-deoxy-L-arabinose modified core oligosaccharide lipid A (G. metallireducens, variant 1) [cytosol] + H+ [cytosol] + Phosphate [cytosol]. G. metallireducens core lipid A transport via ABC system (periplasm to extracellular), encoded by SS50377_14480-t26_1-p1.
- ATP [cytosol] + 4-Amino-4-deoxy-L-arabinose modified core oligosaccharide lipid A (G. metallireducens, variant 2) [extracellular space] + H2O [cytosol] => ADP [cytosol] + 4-Amino-4-deoxy-L-arabinose modified core oligosaccharide lipid A (G. metallireducens, variant 2) [cytosol] + H+ [cytosol] + Phosphate [cytosol]. G. metallireducens core lipid A transport via ABC system (periplasm to extracellular), encoded by SS50377_14480-t26_1-p1.
- ATP [cytosol] + (enterobacterial common antigen)x4 core oligosaccharide lipid A [extracellular space] + H2O [cytosol] => ADP [cytosol] + (enterobacterial common antigen)x4 core oligosaccharide lipid A [cytosol] + H+ [cytosol] + Phosphate [cytosol]. Enterobacterial common antigen (x4) core oligosaccharide lipid A transport via ABC system (periplasm to extracellular), encoded by SS50377_14480-t26_1-p1.
- ATP [cytosol] + D-Carnitine [extracellular space] + H2O [cytosol] => ADP [cytosol] + D-Carnitine [cytosol] + H+ [cytosol] + Phosphate [cytosol]. D-carnitine transport via ABC system (periplasm), encoded by SS50377_11567-t26_1-p1 or SS50377_14356-t26_1-p1.
- ATP [cytosol] + Chromate [extracellular space] + H2O [cytosol] => ADP [cytosol] + Chromate [cytosol] + H+ [cytosol] + Phosphate [cytosol]. Chromate transport via ABC system (periplasm), encoded by SS50377_11567-t26_1-p1.
- ATP [cytosol] + Ethanesulfonate [extracellular space] + H2O [cytosol] => ADP [cytosol] + Ethanesulfonate [cytosol] + H+ [cytosol] + Phosphate [cytosol]. Ethanesulfonate transport via ABC system (periplasm), encoded by SS50377_16526-t26_1-p1.
- ATP [cytosol] + Coenzyme A [cytosol] + Dodecanoate (n-C12:0) [extracellular space] + H+ [extracellular space] => AMP [cytosol] + Dodecanoyl-CoA (n-C12:0CoA) [cytosol] + H+ [cytosol] + Diphosphate [cytosol]. Fatty-acid-CoA ligase (dodecanoate transport via vectoral Co-A coupling), encoded by SS50377_14794-t26_1-p1 or SS50377_17330-t26_1-p1 or SS50377_17341-t26_1-p1.
- ATP [cytosol] + H2O [cytosol] + 1,2-ditetradec-7-enoyl-sn-glycerol 3-phosphate [cytosol] => ADP [cytosol] + H+ [cytosol] + 1,2-ditetradec-7-enoyl-sn-glycerol 3-phosphate [extracellular space] + Phosphate [cytosol]. Phosphatidate transport via ABC system (n-C14:1, periplasm), encoded by SS50377_12779-t26_1-p1 or SS50377_13245-t26_1-p1 or SS50377_16376-t26_1-p1 or SS50377_19035-t26_1-p1.
- ATP [cytosol] + H2O [cytosol] + Isethionic acid [extracellular space] => ADP [cytosol] + H+ [cytosol] + Isethionic acid [cytosol] + Phosphate [cytosol]. Isethionate transport via ABC system (periplasm), encoded by SS50377_16526-t26_1-p1 or SS50377_ja008-t26_1-p1.
- ATP [cytosol] + Coenzyme A [cytosol] + H+ [extracellular space] + Octanoate (n-C8:0) [extracellular space] => AMP [cytosol] + H+ [cytosol] + Octanoyl-CoA (n-C8:0CoA) [cytosol] + Diphosphate [cytosol]. Fatty-acid-CoA ligase (octanoate transport via vectoral Co-A coupling), encoded by SS50377_14794-t26_1-p1 or SS50377_17330-t26_1-p1 or SS50377_17341-t26_1-p1.
- ATP [cytosol] + H2O [cytosol] + Phosphatidylserine (didodecanoyl, n-C12:0) [cytosol] => ADP [cytosol] + H+ [cytosol] + Phosphate [cytosol] + Phosphatidylserine (didodecanoyl, n-C12:0) [extracellular space]. Phosphatidylserine transport via ABC system (n-C12:0, periplasm), encoded by SS50377_16376-t26_1-p1.
- ATP [cytosol] + H2O [cytosol] + Heptosyl-glucosyl-heptosyl-heptosyl-kdo2-lipidA [cytosol] => ADP [cytosol] + H+ [cytosol] + Heptosyl-glucosyl-heptosyl-heptosyl-kdo2-lipidA [extracellular space] + Phosphate [cytosol]. Geobacter metallireucens modelified lipid A transport via ABC system (periplasm), encoded by SS50377_16376-t26_1-p1.
- ATP [cytosol] + H2O [cytosol] + Phosphatidylserine (dihexadecanoyl, n-C16:0) [cytosol] => ADP [cytosol] + H+ [cytosol] + Phosphate [cytosol] + Phosphatidylserine (dihexadecanoyl, n-C16:0) [extracellular space]. Phosphatidylserine transport via ABC system (n-C16:0, periplasm), encoded by SS50377_16376-t26_1-p1.
- ATP [cytosol] + H2O [cytosol] + Heptosyl-glucosyl-heptosyl-heptosyl-kdo2-lipidA (glucosediamine) [cytosol] => ADP [cytosol] + H+ [cytosol] + Heptosyl-glucosyl-heptosyl-heptosyl-kdo2-lipidA (glucosediamine) [extracellular space] + Phosphate [cytosol]. Geobacter metallireucens modelified lipid A transport via ABC system (periplasm), encoded by SS50377_16376-t26_1-p1.
- ATP [cytosol] + Butanesulfonate [extracellular space] + H2O [cytosol] => ADP [cytosol] + Butanesulfonate [cytosol] + H+ [cytosol] + Phosphate [cytosol]. Butanesulfonate transport via ABC system (periplasm), encoded by SS50377_16526-t26_1-p1 or SS50377_ja008-t26_1-p1.
- ATP [cytosol] + Fe(III)dicitrate [extracellular space] + H2O [cytosol] => ADP [cytosol] + 2 Citrate [cytosol] + Iron (Fe3+) [cytosol] + H+ [cytosol] + Phosphate [cytosol]. Iron transport from ferric-dicitrate via ABC system (periplasm), encoded by SS50377_16543-t26_1-p1.
- ATP [cytosol] + H2O [cytosol] + Tungstate [extracellular space] => ADP [cytosol] + H+ [cytosol] + Phosphate [cytosol] + Tungstate [cytosol]. Tungstate transport via ABC system (periplasm), encoded by SS50377_11567-t26_1-p1.
- ATP [cytosol] + H2O [cytosol] + Salmochelin-S4 [cytosol] => ADP [cytosol] + H+ [cytosol] + Phosphate [cytosol] + Salmochelin-S4 [extracellular space]. Salmochelin S4 transport via ABC system periplasm, encoded by SS50377_12779-t26_1-p1.
- ATP [cytosol] + H2O [cytosol] + Sulfoacetate [extracellular space] => ADP [cytosol] + H+ [cytosol] + Phosphate [cytosol] + Sulfoacetate [cytosol]. Sulfoacetate transport via ABC system (periplasm), encoded by SS50377_16526-t26_1-p1.
- ATP [cytosol] + Core oligosaccharide lipid A diphosphate [extracellular space] + H2O [cytosol] => ADP [cytosol] + Core oligosaccharide lipid A diphosphate [cytosol] + H+ [cytosol] + Phosphate [cytosol]. Core oligosaccharide lipid A diphosphate transport via ABC system (periplasm to extracellular), encoded by SS50377_14480-t26_1-p1.
- ATP [cytosol] + Phosphoethanolamine KDO(2)-lipid (A) [extracellular space] + H2O [cytosol] => ADP [cytosol] + Phosphoethanolamine KDO(2)-lipid (A) [cytosol] + H+ [cytosol] + Phosphate [cytosol]. Phosphoethanolamine lipid A transport via ABC system (periplasm to extracellular), encoded by SS50377_14480-t26_1-p1.
- ATP [cytosol] + H2O [cytosol] + 1,2-didodecanoyl-sn-glycerol 3-phosphate [cytosol] => ADP [cytosol] + H+ [cytosol] + 1,2-didodecanoyl-sn-glycerol 3-phosphate [extracellular space] + Phosphate [cytosol]. Phosphatidate transport via ABC system (n-C12:0, periplasm), encoded by SS50377_12779-t26_1-p1 or SS50377_13245-t26_1-p1 or SS50377_16376-t26_1-p1 or SS50377_19035-t26_1-p1.
- ATP [cytosol] + H2O [cytosol] + Phosphatidylserine (dioctadec-11-enoyl, n-C18:1) [cytosol] => ADP [cytosol] + H+ [cytosol] + Phosphate [cytosol] + Phosphatidylserine (dioctadec-11-enoyl, n-C18:1) [extracellular space]. Phosphatidylserine transport via ABC system (n-C18:1, periplasm), encoded by SS50377_16376-t26_1-p1.
- ATP [cytosol] + H2O [cytosol] + 1,2-ditetradecanoyl-sn-glycerol 3-phosphate [cytosol] => ADP [cytosol] + H+ [cytosol] + 1,2-ditetradecanoyl-sn-glycerol 3-phosphate [extracellular space] + Phosphate [cytosol]. Phosphatidate transport via ABC system (n-C14:0, periplasm), encoded by SS50377_12779-t26_1-p1 or SS50377_13245-t26_1-p1 or SS50377_16376-t26_1-p1 or SS50377_19035-t26_1-p1.
- ATP [cytosol] + Coenzyme A [cytosol] + H+ [extracellular space] + Tetradecanoate (n-C14:0) [extracellular space] => AMP [cytosol] + H+ [cytosol] + Diphosphate [cytosol] + Tetradecanoyl-CoA (n-C14:0CoA) [cytosol]. Fatty-acid-CoA ligase (tetradecanoate transport via vectoral Co-A coupling), encoded by SS50377_14794-t26_1-p1 or SS50377_17330-t26_1-p1 or SS50377_17341-t26_1-p1.
- ATP [cytosol] + Coenzyme A [cytosol] + H+ [extracellular space] + Tetradecenoate (n-C14:1) [extracellular space] => AMP [cytosol] + H+ [cytosol] + Diphosphate [cytosol] + Tetradecenoyl-CoA (n-C14:1CoA) [cytosol]. Fatty-acid-CoA ligase (tetradecenoate transport via vectoral Co-A coupling), encoded by SS50377_14794-t26_1-p1 or SS50377_17341-t26_1-p1.
- ATP [cytosol] + Coenzyme A [cytosol] + H+ [extracellular space] + Hexadecanoate (n-C16:0) [extracellular space] => AMP [cytosol] + H+ [cytosol] + Palmitoyl-CoA (n-C16:0CoA) [cytosol] + Diphosphate [cytosol]. Fatty-acid-CoA ligase (hexadecanoate transport via vectoral Co-A coupling), encoded by SS50377_14794-t26_1-p1 or SS50377_17330-t26_1-p1 or SS50377_17341-t26_1-p1.
- ATP [cytosol] + Coenzyme A [cytosol] + H+ [extracellular space] + Octadecenoate (n-C18:1) [extracellular space] => AMP [cytosol] + H+ [cytosol] + Octadecenoyl-CoA (n-C18:1CoA) [cytosol] + Diphosphate [cytosol]. Fatty-acid-CoA ligase (octadecenoate transport via vectoral Co-A coupling), encoded by SS50377_14794-t26_1-p1 or SS50377_17341-t26_1-p1.
- ATP [cytosol] + Coenzyme A [cytosol] + H+ [extracellular space] + Hexanoate (n-C6:0) [extracellular space] => AMP [cytosol] + H+ [cytosol] + Hexanoyl-CoA (n-C6:0CoA) [cytosol] + Diphosphate [cytosol]. Fatty-acid-CoA ligase (hexanoate transport via vectoral Co-A coupling), encoded by SS50377_14794-t26_1-p1 or SS50377_17330-t26_1-p1 or SS50377_17341-t26_1-p1.
- ATP [cytosol] + Coenzyme A [cytosol] + Decanoate (n-C10:0) [extracellular space] + H+ [extracellular space] => AMP [cytosol] + Decanoyl-CoA (n-C10:0CoA) [cytosol] + H+ [cytosol] + Diphosphate [cytosol]. Fatty-acid-CoA ligase (decanoate transport via vectoral Co-A coupling), encoded by SS50377_14794-t26_1-p1 or SS50377_17330-t26_1-p1 or SS50377_17341-t26_1-p1.
- ATP [cytosol] + Coenzyme A [cytosol] + H+ [extracellular space] + Hexadecenoate (n-C16:1) [extracellular space] => AMP [cytosol] + H+ [cytosol] + Hexadecenoyl-CoA (n-C16:1CoA) [cytosol] + Diphosphate [cytosol]. Fatty-acid-CoA ligase (hexadecenoate transport via vectoral Co-A coupling), encoded by SS50377_14794-t26_1-p1 or SS50377_17341-t26_1-p1.
- ATP [cytosol] + Coenzyme A [cytosol] + H+ [extracellular space] + Octadecanoate (n-C18:0) [extracellular space] => AMP [cytosol] + H+ [cytosol] + Diphosphate [cytosol] + Stearoyl-CoA (n-C18:0CoA) [cytosol]. Fatty-acid-CoA ligase (octadecanoate transport via vectoral Co-A coupling), encoded by SS50377_14794-t26_1-p1 or SS50377_17341-t26_1-p1.
- ATP [cytosol] + Enterochelin [cytosol] + H2O [cytosol] => ADP [cytosol] + Enterochelin [extracellular space] + H+ [cytosol] + Phosphate [cytosol]. Enterochelin transport2 via ABC system periplasm, encoded by SS50377_12779-t26_1-p1.
- protein [cytosol] => protein [extracellular]. Protein_t, no gene assigned.
- Cys Gly [extracellular space] + H+ [extracellular space] => Cys Gly [cytosol] + H+ [cytosol]. Cys Gly transport in via symport, no gene assigned.
- Acetate [cytosol] + Citrate [extracellular space] => Acetate [extracellular space] + Citrate [cytosol]. Citrate transport via acetate antiport, no gene assigned.
- R Acetoin [extracellular space] + ATP [cytosol] + H2O [cytosol] => R Acetoin [cytosol] + ADP [cytosol] + H+ [cytosol] + Phosphate [cytosol]. Acetoin transport via ABC system, encoded by SS50377_11567-t26_1-p1 and SS50377_14480-t26_1-p1.
- R Acetoin [cytosol] + ATP [cytosol] + H2O [cytosol] => R Acetoin [extracellular space] + ADP [cytosol] + H+ [cytosol] + Phosphate [cytosol]. Acetoin efflux  via ABC system, encoded by SS50377_11567-t26_1-p1 and SS50377_14480-t26_1-p1.
- ATP [cytosol] + H2O [cytosol] + D-Ribose [cytosol] => ADP [cytosol] + H+ [cytosol] + Phosphate [cytosol] + D-Ribose [extracellular space]. D ribose transport out via ABC system, encoded by SS50377_11419-t26_1-p1.
- ATP [cytosol] + H2O [cytosol] + D-Ribose [extracellular space] => ADP [cytosol] + H+ [cytosol] + Phosphate [cytosol] + D-Ribose [cytosol]. D-ribose transport via ABC system (EC 3.6.3.17), encoded by (SS50377_17655-t26_1-p1 and SS50377_17655-t26_1-p1) or SS50377_11419-t26_1-p1 or SS50377_14356-t26_1-p1.
- ATP [cytosol] + Copper [cytosol] + H2O [cytosol] => ADP [cytosol] + Copper [extracellular space] + H+ [cytosol] + Phosphate [cytosol]. Copper export via ATPase (EC 3.6.3.4), no gene assigned.
- ATP [cytosol] + Copper [extracellular space] + H2O [cytosol] => ADP [cytosol] + Copper [cytosol] + H+ [cytosol] + Phosphate [cytosol]. Copper transport via ABC system (EC 3.6.3.4), no gene assigned.
- ATP [cytosol] + H2O [cytosol] + KDO(2)-lipid IV(A) [cytosol] => ADP [cytosol] + H+ [cytosol] + KDO(2)-lipid IV(A) [extracellular space] + Phosphate [cytosol]. KDO(2)-lipid IV A transport via ABC system (periplasm), encoded by SS50377_12779-t26_1-p1 or SS50377_13245-t26_1-p1 or SS50377_16376-t26_1-p1 or SS50377_19035-t26_1-p1.
- ATP [cytosol] + H2O [cytosol] + KDO(2)-lipid IV(A) [extracellular space] => ADP [cytosol] + H+ [cytosol] + KDO(2)-lipid IV(A) [cytosol] + Phosphate [cytosol]. KDO(2)-lipid IV A transport via ABC system (periplasm to extracellular), encoded by SS50377_14480-t26_1-p1.
- ATP [cytosol] + H2O [cytosol] + KDO(2)-lipid (A) [extracellular space] => ADP [cytosol] + H+ [cytosol] + KDO(2)-lipid (A) [cytosol] + Phosphate [cytosol]. Lipid A transport via ABC system (periplasm to extracellular), encoded by SS50377_14480-t26_1-p1.
- ATP [cytosol] + H2O [cytosol] + KDO(2)-lipid (A) [cytosol] => ADP [cytosol] + H+ [cytosol] + KDO(2)-lipid (A) [extracellular space] + Phosphate [cytosol]. Lipid A transport via ABC system (periplasm), encoded by SS50377_12779-t26_1-p1 or SS50377_13245-t26_1-p1 or SS50377_16376-t26_1-p1 or SS50377_19035-t26_1-p1.
- ATP [cytosol] + H2O [cytosol] + Cold adapted KDO(2)-lipid (A) [cytosol] => ADP [cytosol] + H+ [cytosol] + Cold adapted KDO(2)-lipid (A) [extracellular space] + Phosphate [cytosol]. Lipid (cold) A transport via ABC system (periplasm), encoded by SS50377_12779-t26_1-p1 or SS50377_13245-t26_1-p1 or SS50377_16376-t26_1-p1 or SS50377_19035-t26_1-p1.
- ATP [cytosol] + H2O [cytosol] + Cold adapted KDO(2)-lipid (A) [extracellular space] => ADP [cytosol] + H+ [cytosol] + Cold adapted KDO(2)-lipid (A) [cytosol] + Phosphate [cytosol]. Cold lipid A transport via ABC system (periplasm to extracellular), encoded by SS50377_14480-t26_1-p1.
- ATP [cytosol] + Core oligosaccharide lipid A [cytosol] + H2O [cytosol] => ADP [cytosol] + Core oligosaccharide lipid A [extracellular space] + H+ [cytosol] + Phosphate [cytosol]. Core oligosaccharide lipid A transport via ABC system (periplasm), encoded by SS50377_12779-t26_1-p1 or SS50377_13245-t26_1-p1 or SS50377_16376-t26_1-p1 or SS50377_19035-t26_1-p1.
- ATP [cytosol] + Core oligosaccharide lipid A [extracellular space] + H2O [cytosol] => ADP [cytosol] + Core oligosaccharide lipid A [cytosol] + H+ [cytosol] + Phosphate [cytosol]. Core oligosaccharide lipid A transport via ABC system (periplasm to extracellular), encoded by SS50377_14480-t26_1-p1.